Ubiquinone and other terpenoid-quinone biosynthesis in Faecalibacterium prausnitzii 5 (metagenomic species pangenome msp_0399)
Subsystem of Gut microbiome atlas model msp_0399, a genome-scale metabolic model of Faecalibacterium prausnitzii 5 (metagenomic species pangenome msp_0399). It holds 4 reactions.
The model file names no subsystems; reactions are grouped by the subsystem or pathway that their identifiers have in BiGG, VMH, KEGG or MetaCyc, so a group may be only a fragment of its pathway.

- 2-Oxoglutarate + L-Tyrosine <=> L-Glutamate + p-hydroxyphenylpyruvate in the cytosol. L-Tyrosine:2-oxoglutarate aminotransferase (EC 2.6.1.1, 2.6.1.1, 2.6.1.9, 2.6.1.5, 2.6.1.57, 2.6.1.9), no gene assigned.
- S-Adenosyl-L-methionine + 2-Octaprenyl-6-methoxy-1,4-benzoquinone => S-Adenosyl-homocysteine + H+ + 2-Octaprenyl-3-methyl-6-methoxy-1,4-benzoquinone in the cytosol. rxn03397 (EC 2.1.1.-), no gene assigned.
- S-Adenosyl-L-methionine + Demethylphylloquinone => S-Adenosyl-homocysteine + H+ + Vitamin K1 in the cytosol. rxn04674 (EC 2.1.1.-), no gene assigned.
- S-Adenosyl-L-methionine + H+ + 2dmmq7 => S-Adenosyl-homocysteine + mql7 in the cytosol. s-adenosylmethione:2-demethylmenaquinol methyltransferase (EC 2.1.1.-), no gene assigned.